# L-Threonine Degradation to Methylglyoxal (SMP0484581)

Organism: Odoribacter splanchnicus DSM 20712
Category: Metabolite Pathway / Metabolic
Propagated by homology from SMP0002118

## Summary
L-threonine is degrade into methylglyoxal (pyruvaldehyde) by first reacting with a NDA dependent threonine dehydrogenase resulting in the release of a hydrogen ion, an NADH and a 2-amino-3-oxobutanoate. The latter compound reacts spontaneously with a hydrogen ion resulting in the release of a carbon dioxide and a aminoacetone. The aminoacetone in turn reacts with an oxygen and a water molecule through an aminoacetone oxidase resulting in the release of a hydrogen peroxide, ammonium and a methylglyoxal which can then be incorporated in the methylglyoxal degradation pathways.